AGORA2 Salmonella enterica subsp enterica serovar Newport str Henan 3, a genome-scale metabolic model of Salmonella enterica subsp enterica serovar Newport str Henan 3: subsystems with one or two reactions

Chlorocyclohexane and chlorobenzene degradation
1. 2-chloro-2,5-dihydro-5-oxofuran-2-acetate lyase (decyclizing) (2CLDHOFAL)
   2-Chloro-cis,cis-muconate + H+ <-> Hydrochloric Acid + trans-4-Carboxymethylenebut-2-en-4-olide  (cytosol)
   Genes: WP_001129708.1
2. (2R)-2-chloro-2,5-dihydro-5-oxofuran-2-acetate lyase (ring-opening) (2RCDHOFAL)
   2-Chloro-2,5-dihydro-5-oxofuran-2-acetate <-> 3-Chloro-cis,cis-muconate + H+  (cytosol)
   Genes: WP_001129708.1

Toluene degradation
1. (3S)-3-Hydroxyacyl-CoA:NAD+ oxidoreductase (3HACOAOR)
   (Hydroxymethylphenyl)succinyl-CoA + NAD+ <-> Benzoylsuccinyl-CoA + H+ + NADH  (cytosol)
   Genes: G208_RS46085 or G208_RS38775
2. 4-Carboxymethyl-4-methylbut-2-en-1,4-olide methylmutase (CMMBMM)
   4-Methylmuconolactone <-> 3-Methylmuconolactone  (cytosol)
   Genes: WP_000098736.1

Carbon fixation pathways in prokaryotes
1. 3-Hydroxypropionyl-CoA hydro-lyase (3HPCOAHL)
   3-hydroxypropanoyl-CoA(4-) <-> H2O + acryloyl-CoA(4-)  (cytosol)
   Genes: (G208_RS38775 or G208_RS46085) or (G208_RS25875 or WP_001069113.1)

alpha-Linolenic acid metabolism
1. 8-[(1R,2R)-3-oxo-2-{(Z)-pent-2-enyl}cyclopentyl]octanoate:NADP+ 4-oxidoreductase (3OPCPOOR)
   8-[(1R,2R)-3-Oxo-2-{(Z)-pent-2-enyl}cyclopentyl]octanoate + NADP+ <-> 9(S),13(S)-12-Oxo-PDA + H+ + NADPH  (cytosol)
   Genes: WP_000814366.1

Glycine, serine and threonine metabolism
1. 2-Aminobut-2-enoate aminohydrolase (spontaneous) (ABAH)
   2-Aminobut-2-enoate + H2O <-> 2-Oxobutanoate + Ammonium  (cytosol)
   Genes: G208_RS25550

Phosphonate and phosphinate metabolism
1. 2 aminoethylphosphonate pyruvate transaminase (AEPPT), EC 2.6.1.37
   (2-Aminoethyl)phosphonate + Pyruvate -> L-alanine + Phosphonoacetaldehyde  (cytosol)
   Genes: G208_RS42550

Atrazine degradation
1. biuret amidohydrolase (BUAMDH)
   Biuret + H2O <-> Allophanate + Ammonium  (cytosol)
   Genes: G208_RS46810 or WP_000114987.1
2. Biuret amidohydrolase (BURTADH)
   Biuret + H2O + H+ <-> CO2 + Ammonium + Urea  (cytosol)
   Genes: WP_000114987.1 or G208_RS46810

Transport, extracellular
1. Benzamide diffusion extracellular to periplasm (BZAMtex)
   Benzamide [extracellular space] <-> Benzamide [periplasm]

Benzoate degradation
1. 1,2-dihydrodihydroxybenzoate dehydrogenase (BZDIOLDH), EC 1.3.1.25
   cis-1,2-dihydroxycyclohexa-3,5-diene-1-carboxylate + NAD+ -> Catechol + CO2 + H+ + NADH  (cytosol)
   Genes: WP_001749939.1
2. 4-Carboxy-2-hydroxymuconate semialdehyde Hydrolase (CHMSAH)
   4-Carboxy-2-hydroxymuconate semialdehyde + H2O <-> 4-Carboxy-2-oxo-4-pentenoate + Formate + H+  (cytosol)
   Genes: G208_RS25160

C5-branched dibasic acid metabolism
1. (3S)-citryl-CoA oxaloacetate-lyase (acetyl-CoA-forming) (CCOAOAAL)
   (3S)-Citryl-CoA <-> Acetyl-CoA + H+ + Oxaloacetate  (cytosol)
   Genes: G208_RS29290 or WP_000478656.1

Oxidative phosphorylation
1. Cytochrome c peroxidase (CCP), EC 1.11.1.5
   2 Ferrocytochrome C + Hydrogen peroxide + 2 H+ -> 2 Ferricytochrome c + 2 H2O  (cytosol)
   Genes: WP_000724465.1
2. Inorganic Diphosphatase (PPA), EC 3.6.1.1
   H2O + Diphosphate -> H+ + 2 phosphate  (cytosol)
   Genes: (G208_RS32555 or WP_000055079.1) or WP_001231950.1

Biosynthesis of siderophore group nonribosomal peptides
1. isochorismatase (ICHORT), EC 3.3.2.1
   H2O + Isochorismate -> 2,3-Dihydro-2,3-dihydroxybenzoate + Pyruvate  (cytosol)
   Genes: G208_RS45465 or WP_001007165.1
2. 2,3-dihydro-2,3-dihydroxybenzoate dehydrogenase (DHBD), EC 1.3.1.28
   2,3-Dihydro-2,3-dihydroxybenzoate + NAD+ <-> 2,3-Dihydroxybenzoate + H+ + NADH  (cytosol)
   Genes: G208_RS45470

Nicotine degradation
1. 2,6-dihydroxypseudooxynicotine hydrolase (DHPONHL)
   2,6-Dihydroxypseudooxynicotine + H2O <-> 2,6-Dihydroxypyridine + 4-Methylaminobutyrate + H+  (cytosol)
   Genes: G208_RS25160
2. 2,3-Dimethylmalate pyruvate-lyase (DMMPL)
   2,3-Dimethylmalate <-> Propionate + Pyruvate  (cytosol)
   Genes: WP_000640013.1

tRNA Charging
1. glutamyl-tRNA reductase (GLUTRR), EC 1.2.1.70
   L-Glutamyl-tRNA(Glu) + H+ + NADPH -> L-Glutamate 1-semialdehyde + NADP+ + tRNA (Glu)  (cytosol)
   Genes: WP_000173208.1 or G208_RS26430
2. Glutamyl-tRNA synthetase (GLUTRS), EC 6.1.1.17
   ATP + L-glutamate + tRNA (Glu) -> AMP + L-Glutamyl-tRNA(Glu) + Diphosphate  (cytosol)
   Genes: G208_RS38915

Inorganic ion metabolism
1. Hg:NADP+ oxidoreductase (HGOR)
   Mercury + NADP+ <-> H+ + Hg2+ + NADPH  (cytosol)
   Genes: G208_RS25035

Xylene degradation
1. 2-Hydroxy-6-oxo-7-methylocta-2,4-dienoate acylhydrolase (HMODAH)
   2-Hydroxy-6-oxo-7-methylocta-2,4-dienoate + H2O <-> H+ + Isobutyrate, 2-Methylpropanoate + 2-Oxopent-4-enoate  (cytosol)
   Genes: G208_RS25160
2. 2-hydroxymuconic semi-aldehyde (m-xylene) (HMSALD)
   Acetate + H+ + 2-Oxopent-4-enoate <-> 2-Hydroxy-6-oxo-hept-2,4-dienoate + H2O  (cytosol)
   Genes: G208_RS25160

Arachidonic acid metabolism
1. Glutathione Peroxidase (HMR_0960), EC 1.11.1.9
   5(S)-HPETE(1-) + 2 Reduced glutathione -> 5(S)-HETE + Oxidized glutathione + H2O  (cytosol)
   Genes: G208_RS28555 or WP_001181559.1

Histone phosphorylation
1. [Protein]-L-serine epimerase (LSERE)
   Protein serine <-> [Protein]-D-serine  (cytosol)
   Genes: WP_000201806.1 or G208_RS43870
2. ATP:protein-L-histidine N(pi)-phosphotransferase (PHPT)
   ATP + Protein histidine -> ADP + H+ + Protein N-pros-phosphohistidine  (cytosol)
   Genes: WP_000095689.1 or G208_RS38515 or G208_RS35140

Limonene and pinene degradation
1. cis-2-Methyl-5-isopropylhexa-2,5-dienal dehydrogenase (MIPHDDH)
   cis-2-Methyl-5-isopropylhexa-2,5-dienal + H2O + NAD+ <-> cis-2-Methyl-5-isopropylhexa-2,5-dienoic acid + 2 H+ + NADH  (cytosol)
   Genes: WP_000799940.1 or WP_001289141.1 or G208_RS40350
2. trans-2-Methyl-5-isopropylhexa-2,5-dienal dehydrogenase (TMIPHDH)
   H2O + NAD+ + trans-2-Methyl-5-isopropylhexa-2,5-dienal <-> 2 H+ + NADH + trans-2-Methyl-5-isopropylhexa-2,5-dienoic acid  (cytosol)
   Genes: WP_001289141.1 or WP_000799940.1 or G208_RS40350

Alkaloid synthesis
1. N-Methylputrescine:Oxygen Oxidoreductase (Deaminating) (NMPTRCOX), EC 1.4.3.6
   N-methylputrescinium(2+) + O2 -> 1-methylpyrrolinium + Hydrogen peroxide + Ammonium  (cytosol)
   Genes: WP_001094307.1

Naphthalene degradation
1. Spore photoproduct lyase (EC 4.1.99.-) (NP2MSUCCS)
   2-Methylnaphthalene + Fumarate -> Naphthyl-2-methyl-succinic acid  (cytosol)
   Genes: WP_001076978.1
2. Acetyl-CoA:acetoacetyl-CoA transferase, alpha subunit (EC 2.8.3.8) (SNCOAT), EC 2.8.3.-
   Naphthyl-2-methyl-succinic acid + Succinyl-CoA <-> Naphthyl-2-methyl-succinyl-CoA + Succinate  (cytosol)
   Genes: G208_RS28475 and G208_RS28475

D-Arginine and D-ornithine metabolism
1. Ornithine racemase (ORNR)
   Ornithine <-> D-ornithinium(1+)  (cytosol)
   Genes: G208_RS46085 or G208_RS38775

Oxalate metabolism
1. Oxalate:CoA ligase (AMP-forming) (OXACOAL), EC 6.2.1.8
   ATP + CoA + H+ + oxalate(2-) <-> AMP + oxalyl-CoA + Diphosphate  (cytosol)
   Genes: G208_RS25130 or WP_000153654.1

Cyanoamino acid metabolism
1. (Z)-phenylacetaldehyde-oxime hydro-lyase (PACALDOHL)
   (Z)-Phenylacetaldehyde oxime <-> Benzyl cyanide + H2O  (cytosol)
   Genes: G208_RS31700 or G208_RS26300 or WP_000197912.1

Aminophosphonate metabolism
1. phosphonoacetaldehyde hydrolase (PACTH), EC 3.11.1.1
   H2O + Phosphonoacetaldehyde -> Acetaldehyde + phosphate  (cytosol)
   Genes: WP_001530701.1 or G208_RS42555

CoA catabolism
1. (R)-Pantetheine Amidohydrolase (PNTEH), EC 3.5.1.92
   H2O + pantetheine -> cysteaminium + (R)-Pantothenate  (cytosol)
   Genes: G208_RS28710 or WP_000368443.1
2. ATP:Pantothenate 4-Phosphotransferase (r0679), EC 2.7.1.33
   N-[(R)-pantothenoyl]-L-cysteinate + ATP <-> N-((R)-4-Phosphopantothenoyl)-L-cysteine + ADP + H+  (cytosol)
   Genes: G208_RS47275

Lipoate metabolism
1. RE1944 (RE1944C), EC 2.3.1.65
   ATP + Lipoate <-> lipoyl-AMP(1-) + Diphosphate  (cytosol)
   Genes: G208_RS33260 or G208_RS33255

Phosphatidylinositol phosphate metabolism
1. RE3270C
   H2O + 1-phosphatidyl-1D-myo-inositol 3-phosphate(3-) <-> 1-phosphatidyl-1D-myo-inositol(1-) + phosphate  (cytosol)
   Genes: WP_000106847.1

Carbon fixation in photosynthetic organisms
1. Sedoheptulose 1,7-bisphosphate 1-phosphohydrolase (S17BPH)
   H2O + Sedoheptulose 1,7-bisphosphate -> phosphate + Sedoheptulose 7-phosphate  (cytosol)
   Genes: G208_RS24930

Isoquinoline alkaloid biosynthesis
1. S-Adenosyl-L-methionine:unsaturated-phospholipid methyltransferase (SALMMT)
   S-Adenosyl-L-methionine + Phospholipid olefinic fatty acid <-> S-Adenosyl-L-homocysteine + H+ + Phospholipid methylene fatty acid  (cytosol)
   Genes: G208_RS46025
2. tetrahydropalmatine:oxygen oxidoreductase (THPOR)
   H+ + 2 O2 + Tetrahydropalmatine -> 2 Hydrogen peroxide + Palmatine  (cytosol)
   Genes: WP_001749657.1

Bile acid synthesis
1. Alcohol Dehydrogenase Bile Acid Biosynthesis (r0739)
   NAD+ + 5beta-cholestane-3alpha,7alpha,26-triol <-> H+ + NADH + 3alpha,7alpha-dihydroxy-5beta-cholestan-26-al  (cytosol)
   Genes: WP_000152553.1 or G208_RS27465 or WP_000864926.1 or G208_RS32805 or G208_RS26565